Lactobacillus crispatus 125-2-CHN (Tjmoutinho/Lactobacillus): Porphyrin and chlorophyll metabolism
Organism: Lactobacillus crispatus
24 reactions and 1 gene.
The model file names no subsystems; reactions are grouped by the subsystem or pathway that their identifiers have in BiGG, VMH, KEGG or MetaCyc, so a group may be only a fragment of its pathway.

1. L-Glutamate:tRNA(Glu) ligase (AMP-forming) (rxn06937_c), EC 6.1.1.17, 6.1.1.24
   ATP + L-Glutamate + tRNA-Glu => PPi + AMP + H+ + L-Glutamyl-tRNA-Glu  (cytosol)
   Genes: 575595_._3_._peg_._1724

2. Fe(II):oxygen oxidoreductase (rxn00056_c), EC 1.16.3.1
   2 H2O + 4 fe3 => O2 + 4 H+ + 4 Fe2+  (cytosol)

3. S-Adenosyl-L-methionine:uroporphyrin-III C-methyltransferase (rxn02056_c), EC 4.99.1.4
   Sirohydrochlorin + Fe2+ => 2 H+ + Siroheme  (cytosol)

4. precorrin-6A reductase (rxn04050_c), EC 1.3.1.54
   NADP + Cobalt-precorrin 6B => NADPH + H+ + Cobalt-precorrin 6  (cytosol)

5. sirohydrochlorin cobalt-lyase (rxn04045_c), EC 4.99.1.3
   2 H+ + Cobalt-precorrin 2 => Co2+ + Sirohydrochlorin  (cytosol)

6. Nicotinate-nucleotide:dimethylbenzimidazole phospho-D-ribosyltransferase (rxn02897_c), EC 2.4.2.21
   Nicotinate ribonucleotide + Dimethylbenzimidazole => H+ + Niacin + alpha-Ribazole 5'-phosphate  (cytosol)

7. alpha-ribazole 5-phosphate phosphatase (rxn03150_c), EC 3.1.3.73
   H2O + alpha-Ribazole 5'-phosphate => Phosphate + alpha-Ribazole  (cytosol)

8. Adenosylcobalamin 5'-phosphate synthase (rxn03538_c), EC 2.7.8.26
   alpha-Ribazole + Adenosylcobinamide-GDP => H+ + GMP + Calomide  (cytosol)

9. ATP:cobinamide Cobeta-adenosyltransferase (rxn05029_c), EC 2.5.1.17
   ATP + H+ + Cobinamide => Triphosphate + Adenosyl cobinamide  (cytosol)

10. ATP:cob(I)yrinic acid-a,c-diamide Cobeta-adenosyltransferase (rxn03535_c), EC 2.5.1.17
   Triphosphate + Adenosyl cobyrinate diamide => ATP + H+ + Cob(I)yrinate diamide  (cytosol)

11. adenosylcobyric acid:(R)-1-aminopropan-2-ol ligase (ADP-forming) (rxn05054_c), EC 6.3.1.10
   ADP + Phosphate + H+ + Adenosyl cobinamide => ATP + 1-Aminopropan-2-ol + Adenosylcobyric acid  (cytosol)

12. adenosylcobyric acid synthase (glutamine-hydrolysing) (rxn03540_c), EC 6.3.5.10
   4 ADP + 4 Phosphate + 4 L-Glutamate + 4 H+ + Adenosylcobyric acid => 4 H2O + 4 ATP + 4 L-Glutamine + Adenosyl cobyrinate diamide  (cytosol)

13. rxn04413 (rxn04413_c), EC 2.7.1.156
   GTP + Adenosyl cobinamide => GDP + H+ + Adenosyl cobinamide phosphate  (cytosol)

14. Adenosyl cobinamide phosphate guanyltransferase (rxn03537_c), EC 2.7.7.62
   GTP + Adenosyl cobinamide phosphate => PPi + H+ + Adenosylcobinamide-GDP  (cytosol)

15. cobyrinate:L-glutamine amido-ligase (ADP-forming) (rxn06979_c), EC 6.3.5.11
   2 ADP + 2 Phosphate + 2 L-Glutamate + 2 H+ + Cob(II)yrinate diamide => 2 H2O + 2 ATP + 2 L-Glutamine + Cobyrinate  (cytosol)

16. precorrin-8X methylmutase (rxn04052_c), EC 5.4.1.2, 5.4.99.60
   Cobyrinate => 2 H+ + Cobalt-precorrin 8  (cytosol)

17. protoheme ferro-lyase (protoporphyrin-forming) (rxn00224_c), EC 4.99.1.1
   Heme + 2 H+ => Protoporphyrin + Fe2+  (cytosol)

18. Protoporphyrinogen-IX:oxygen oxidoreductase (rxn02304_c), EC 1.3.3.4
   6 H2O + 2 Protoporphyrin => 3 O2 + 2 ProtoporphyrinogenIX  (cytosol)

19. Coproporphyrinogen:oxygen oxidoreductase(decarboxylating) (rxn02303_c), EC 1.3.3.3
   2 H2O + 2 CO2 + ProtoporphyrinogenIX => O2 + 2 H+ + CoproporphyrinogenIII  (cytosol)

20. Uroporphyrinogen-III carboxy-lyase (rxn02288_c), EC 4.1.1.37
   4 CO2 + CoproporphyrinogenIII => 4 H+ + UroporphyrinogenIII  (cytosol)

21. S-Adenosyl-L-methionine:uroporphyrin-III C-methyltransferase (rxn02287_c), EC 2.1.1.107
   2 S-Adenosyl-L-methionine + UroporphyrinogenIII => 2 S-Adenosyl-homocysteine + H+ + Precorrin 2  (cytosol)

22. cobalt-precorrin-4 methyltransferase (rxn04048_c), EC 2.1.1.133
   S-Adenosyl-homocysteine + H+ + Cobalt-precorrin 5 => S-Adenosyl-L-methionine + Cobalt-precorrin 4  (cytosol)

23. precorrin-3B C17-methyltransferase (rxn04047_c), EC 2.1.1.131
   S-Adenosyl-homocysteine + Cobalt-precorrin 4 => S-Adenosyl-L-methionine + Cobalt-precorrin 3  (cytosol)

24. S-Adenosyl-L-methionine:uroporphyrin-III C-methyltransferase (rxn02774_c), EC 1.3.1.76
   NAD + Precorrin 2 => NADH + 2 H+ + Sirohydrochlorin  (cytosol)